One subsystem of Path2Models BMID000000141513, a genome-scale metabolic model of Thermomonospora curvata (strain ATCC 19995 / DSM 43183 / JCM 3096 / NCIMB 10081): 81 reactions and 125 genes.
The model assigns no subsystems; reactions are grouped by the KEGG pathway of their KEGG reaction, so a group may be only a fragment of its pathway. Arrows are two-way because the pipeline did not curate directions.

- pyruvate + ATP <=> H(+) + ADP + phosphoenolpyruvate in the intracellular. ATP:pyruvate 2-O-phosphotransferase (EC 2.7.1.40), encoded by Tcur_2862 or Tcur_1538 or Tcur_0540 or Tcur_4777 or MetaCyc_GHHD_2916_MONOMER. KEGG R00200.
- H(+) + pyruvate + GTP <=> H(+) + GDP(2-) + phosphoenolpyruvate in the intracellular. GTP:pyruvate 2-O-phosphotransferase (EC 2.7.1.40), encoded by Tcur_2862 or Tcur_1538. KEGG R00430.
- thioredoxin + GDP(2-) <=> thioredoxin disulfide + H2O + dGDP in the intracellular. 2'-Deoxyguanosine 5'-diphosphate:oxidized-thioredoxin 2'-oxidoreductase (EC 1.17.4.1), encoded by Tcur_1586. KEGG R02019.
- dGDP + ADP <=> ATP + dGMP(2-) in the intracellular. ATP:dGMP phosphotransferase (EC 2.7.4.12, 2.7.4.8), encoded by Tcur_0246 or Tcur_3007. KEGG R02090.
- H2O + dGTP(3-) <=> H(+) + diphosphate(3-) + dGMP(2-) in the intracellular. 2'-Deoxyguanosine 5'-triphosphate diphosphohydrolase (EC 3.5.4.25, 3.6.1.-, 3.6.1.19, 3.6.1.23, 3.6.1.55, 3.6.1.56), encoded by Tcur_1025 or Tcur_3864. KEGG R01855.
- H2O + L-glutamine zwitterion + 5-phosphoribosyl diphosphate <=> diphosphate(3-) + 5-phosphonato-D-ribosylaminium(1-) + L-glutamate in the intracellular. 5-phosphoribosylamine:diphosphate phospho-alpha-D-ribosyltransferase (glutamate-amidating) (EC 2.4.2.14), encoded by Tcur_0300 or MetaCyc_GHHD_307_MONOMER. KEGG R01072.
- H2O + 5'-xanthylate(2-) + ATP + L-glutamine zwitterion <=> 2 H(+) + diphosphate(3-) + GMP(3-) + AMP + L-glutamate in the intracellular. Xanthosine-5'-phosphate:L-glutamine amido-ligase (AMP-forming) (EC 6.3.4.1, 6.3.5.2), encoded by Tcur_4247 or MetaCyc_GHHD_4313_MONOMER. KEGG R01231.
- H2O + ATP + L-glutamine zwitterion + N(2)-formyl-N(1)-(5-phospho-D-ribosyl)glycinamide(2-) <=> H(+) + 2-(Formamido)-N1-(5-prime-phosphoribosyl)acetamidine + ADP + L-glutamate + phosphate in the intracellular. 5'-Phosphoribosylformylglycinamide:L-glutamine amido-ligase (ADP-forming) (EC 6.3.5.3), encoded by Tcur_0312 or Tcur_0314 or Tcur_0316 or MetaCyc_GHHD_323_MONOMER or MetaCyc_GHHD_319_MONOMER or MetaCyc_GHHD_321_MONOMER. KEGG R04463.
- H(+) + ATP + 2-(Formamido)-N1-(5-prime-phosphoribosyl)acetamidine <=> H(+) + 5-amino-1-(5-phosphonato-D-ribosyl)imidazol-3-ium + ADP + phosphate in the intracellular. 2-(Formamido)-N1-(5-phosphoribosyl)acetamidine cyclo-ligase (ADP-forming) (EC 6.3.3.1), encoded by Tcur_0299 or MetaCyc_GHHD_306_MONOMER. KEGG R04208.
- 2 H(+) + 5-carboxylatoamino-1-(5-O-phosphonato-D-ribosyl)imidazole(3-) + ADP + phosphate <=> ATP + 5-amino-1-(5-phosphonato-D-ribosyl)imidazol-3-ium + bicarbonate in the intracellular. 5-amino-1-(5-phospho-D-ribosyl)imidazole:carbon-dioxide ligase (ADP-forming) (EC 6.3.4.18), encoded by Tcur_4119 or MetaCyc_GHHD_4185_MONOMER. KEGG R07404.
- 2 H(+) + 5-amino-1-(5-phosphonato-D-ribosyl)imidazole-4-carboxylate <=> CO(2) + 5-amino-1-(5-phosphonato-D-ribosyl)imidazol-3-ium in the intracellular. 1-(5-phospho-D-ribosyl)-5-amino-4-imidazolecarboxylate carboxy-lyase (EC 4.1.1.21), encoded by MetaCyc_GHHD_4184_MONOMER or MetaCyc_GHHD_4185_MONOMER. KEGG R04209.
- 2 H(+) + urea + H2O <=> CO(2) + 2 NH4(+) in the intracellular. Urea amidohydrolase (EC 3.5.1.5), encoded by Tcur_2065 or Tcur_2066 or Tcur_2068 or Tcur_3202 or Tcur_3203 or Tcur_3204 or MetaCyc_GHHD_2109_MONOMER or MetaCyc_GHHD_2110_MONOMER or MetaCyc_GHHD_2112_MONOMER or MetaCyc_GHHD_3258_MONOMER or MetaCyc_GHHD_3259_MONOMER or MetaCyc_GHHD_3260_MONOMER. KEGG R00131.
- H(+) + 5-hydroxy-2-oxo-4-ureido-2,5-dihydro-1H-imidazole-5-carboxylate <=> CO(2) + Allantoin in the intracellular. 2-oxo-4-hydroxy-4-carboxy-5-ureidoimidazoline decarboxylase (EC 4.1.1.-, 4.1.1.n1), no gene assigned. KEGG R06604, R06605.
- 2 H(+) + carbamoyl phosphate(2-) + ADP <=> CO(2) + NH4(+) + ATP in the intracellular. ATP:carbamate phosphotransferase (EC 2.7.2.2), no gene assigned. KEGG R00150.
- H(+) + H2O + 2'-deoxyadenosine <=> NH4(+) + 2'-deoxyinosine in the intracellular. Deoxyadenosine aminohydrolase (EC 3.5.4.17, 3.5.4.4), encoded by Tcur_4185 or Tcur_4359 or MetaCyc_GHHD_4251_MONOMER or MetaCyc_GHHD_4426_MONOMER. KEGG R02556.
- hypoxanthine + 2-deoxy-alpha-D-ribose 1-phosphate(2-) <=> phosphate + 2'-deoxyinosine in the intracellular. Deoxyinosine:orthophosphate ribosyltransferase (EC 2.4.2.1, 2.4.2.4), encoded by Tcur_4182. KEGG R02748.
- H(+) + H2O + adenosine <=> NH4(+) + inosine in the intracellular. Adenosine aminohydrolase (EC 3.5.4.4), encoded by Tcur_4185 or Tcur_4359 or MetaCyc_GHHD_4251_MONOMER or MetaCyc_GHHD_4426_MONOMER. KEGG R01560.
- hypoxanthine + alpha-D-ribose 1-phosphate(2-) <=> inosine + phosphate in the intracellular. inosine:phosphate alpha-D-ribosyltransferase (EC 2.4.2.1, 2.4.2.15, 2.4.2.44), encoded by Tcur_4182. KEGG R01863.
- 2 H(+) + diphosphate(3-) + GMP(3-) + AMP <=> NH4(+) + 5'-xanthylate(2-) + ATP in the intracellular. Xanthosine-5'-phosphate:ammonia ligase (AMP-forming) (EC 6.3.4.1, 6.3.5.2), encoded by Tcur_4247 or MetaCyc_GHHD_4313_MONOMER. KEGG R01230.
- H(+) + NADH(2-) + 5'-xanthylate(2-) <=> IMP(2-) + H2O + NAD(+) in the intracellular. IMP:NAD+ oxidoreductase (EC 1.1.1.205), encoded by Tcur_2628 or Tcur_4252 or Tcur_4253 or MetaCyc_GHHD_4318_MONOMER or MetaCyc_GHHD_2677_MONOMER or MetaCyc_GHHD_4319_MONOMER. KEGG R01130.
- H(+) + IMP(2-) + L-aspartate(1-) + GTP <=> 2 H(+) + GDP(2-) + N(6)-(1,2-dicarboxylatoethyl)-AMP(4-) + phosphate in the intracellular. IMP:L-aspartate ligase (GDP-forming) (EC 6.3.4.4), encoded by Tcur_0203 or MetaCyc_GHHD_209_MONOMER. KEGG R01135.
- AMP + fumarate(2-) <=> N(6)-(1,2-dicarboxylatoethyl)-AMP(4-) in the intracellular. N6-(1,2-dicarboxyethyl)AMP AMP-lyase (fumarate-forming) (EC 4.3.2.2), encoded by Tcur_0196 or MetaCyc_GHHD_202_MONOMER. KEGG R01083.
- H(+) + GMP(3-) + ATP <=> GDP(2-) + ADP in the intracellular. ATP:GMP phosphotransferase (EC 2.7.4.8), encoded by Tcur_0246 or Tcur_3007 or MetaCyc_GHHD_3061_MONOMER. KEGG R00332.
- A 3'-phosphopolynucleotide + phosphate <=> GDP(2-) + A 3'-phosphopolynucleotide in the intracellular. polyribonucleotide:phosphate guanylyltransferase (EC 2.7.7.8), encoded by Tcur_3324. KEGG R00439.
- A 3'-phosphopolynucleotide + phosphate <=> A 3'-phosphopolynucleotide + ADP in the intracellular. polyribonucleotide:phosphate adenylyltransferase (EC 2.7.7.8), encoded by Tcur_3324. KEGG R00437.
- ATP + A 3'-phosphopolynucleotide <=> diphosphate(3-) + A 3'-phosphopolynucleotide in the intracellular. ATP:polynucleotide adenylyltransferase (EC 2.7.7.19, 2.7.7.48, 2.7.7.6), encoded by Tcur_3006 or Tcur_4290 or Tcur_4337 or Tcur_4338. KEGG R00435.
- A 3'-phosphopolynucleotide + GTP <=> diphosphate(3-) + A 3'-phosphopolynucleotide in the intracellular. GTP:RNA guanylyltransferase (DNA-directed) (EC 2.7.7.48, 2.7.7.6), encoded by Tcur_3006 or Tcur_4290 or Tcur_4337 or Tcur_4338. KEGG R00441.
- ATP <=> diphosphate(3-) + 3',5'-cyclic AMP(1-) in the intracellular. ATP diphosphate-lyase (cyclizing; 3',5'-cyclic-AMP-forming) (EC 4.6.1.1), encoded by Tcur_0179 or Tcur_0232 or Tcur_2183 or Tcur_4126 or MetaCyc_GHHD_238_MONOMER or MetaCyc_GHHD_154_MONOMER or MetaCyc_GHHD_4192_MONOMER. KEGG R00089.
- diphosphate(3-) + DNA <=> dATP + DNA in the intracellular. Deoxyadenosine 5'-triphosphate:DNA deoxynucleotidyltransferase (DNA-directed) (EC 2.7.7.7), encoded by Tcur_0002 or Tcur_1525 or Tcur_2852 or Tcur_2903 or Tcur_3068 or Tcur_3265 or Tcur_4543 or Tcur_4926. KEGG R00375.
- ATP + dADP <=> dATP + ADP in the intracellular. ATP:dADP phosphotransferase (EC 2.7.4.6), encoded by Tcur_1538 or Tcur_2862 or MetaCyc_GHHD_1564_MONOMER. KEGG R01137.
- pyruvate + dATP <=> H(+) + dADP + phosphoenolpyruvate in the intracellular. dATP:pyruvate 2-O-phosphotransferase (EC 2.7.1.40), encoded by Tcur_2862 or Tcur_1538. KEGG R01138.
- thioredoxin + ADP <=> thioredoxin disulfide + H2O + dADP in the intracellular. 2'-Deoxyadenosine 5'-diphosphate:oxidized-thioredoxin 2'-oxidoreductase (EC 1.17.4.1), encoded by Tcur_1586 or MetaCyc_GHHD_1617_MONOMER. KEGG R02017.
- dADP + ADP <=> ATP + dAMP in the intracellular. ATP:dAMP phosphotransferase (EC 2.7.4.11, 2.7.4.3), encoded by Tcur_4300. KEGG R01547.
- pyruvate + dGTP(3-) <=> H(+) + dGDP + phosphoenolpyruvate in the intracellular. dGTP:pyruvate 2-O-phosphotransferase (EC 2.7.1.40), encoded by Tcur_2862 or Tcur_1538. KEGG R01858.
- H(+) + ATP + dGDP <=> dGTP(3-) + ADP in the intracellular. ATP:dGDP phosphotransferase (EC 2.7.4.6), encoded by Tcur_1538 or Tcur_2862 or MetaCyc_GHHD_1564_MONOMER. KEGG R01857.
- diphosphate(3-) + DNA <=> dGTP(3-) + DNA in the intracellular. Deoxyguanosine 5'-triphosphate:DNA deoxynucleotidyltransferase (DNA-directed) (EC 2.7.7.7), encoded by Tcur_0002 or Tcur_1525 or Tcur_2852 or Tcur_2903 or Tcur_3068 or Tcur_3265 or Tcur_4543 or Tcur_4926. KEGG R00376.
- H2O + dGTP(3-) <=> H(+) + triphosphate(4-) + 2'-deoxyguanosine in the intracellular. dGTP triphosphohydrolase (EC 3.1.5.1), encoded by Tcur_3215 or MetaCyc_GHHD_3271_MONOMER. KEGG R01856.
- guanine + 2-deoxy-alpha-D-ribose 1-phosphate(2-) <=> 2'-deoxyguanosine + phosphate in the intracellular. Deoxyguanosine:orthophosphate ribosyltransferase (EC 2.4.2.1, 2.4.2.4), encoded by Tcur_4182. KEGG R01969.
- adenine + 5-phosphoribosyl diphosphate <=> diphosphate(3-) + AMP in the intracellular. AMP:diphosphate phospho-D-ribosyltransferase (EC 2.4.2.7, 2.4.2.8), encoded by Tcur_2115 or MetaCyc_GHHD_2159_MONOMER. KEGG R00190.
- hypoxanthine + 5-phosphoribosyl diphosphate <=> diphosphate(3-) + IMP(2-) in the intracellular. IMP:diphosphate phospho-D-ribosyltransferase (EC 2.4.2.8), encoded by Tcur_4506 or MetaCyc_GHHD_4576_MONOMER. KEGG R01132.
- H2O + ITP(3-) <=> H(+) + diphosphate(3-) + IMP(2-) in the intracellular. Inosine 5'-triphosphate pyrophosphohydrolase (EC 3.6.1.-, 3.6.1.19, 3.6.1.8), encoded by Tcur_1025 or Tcur_3864. KEGG R00720.
- IMP(2-) + H2O <=> 5-formamido-1-(5-phospho-D-ribosyl)imidazole-4-carboxamide(2-) in the intracellular. IMP 1,2-hydrolase (decyclizing) (EC 2.1.2.3, 3.5.4.10), encoded by Tcur_4215 or MetaCyc_GHHD_4281_MONOMER. KEGG R01127.
- 10-formyltetrahydrofolate(2-) + 5-amino-1-(5-phospho-D-ribosyl)imidazole-4-carboxamide(2-) <=> 5-formamido-1-(5-phospho-D-ribosyl)imidazole-4-carboxamide(2-) + (6S)-5,6,7,8-tetrahydrofolate in the intracellular. 10-Formyltetrahydrofolate:5'-phosphoribosyl-5-amino-4-imidazolecarboxamide formyltransferase (EC 2.1.2.3), encoded by Tcur_4215 or Tcur_4216 or MetaCyc_GHHD_4281_MONOMER. KEGG R04560.
- ATP + 5-amino-1-(5-phospho-D-ribosyl)imidazole-4-carboxamide(2-) + formate <=> 5-formamido-1-(5-phospho-D-ribosyl)imidazole-4-carboxamide(2-) + ADP + phosphate in the intracellular. 5-formaminoimidazole-4-carboxamide-1-beta-D-ribofuranosyl 5'-monophosphate synthetase (EC 6.3.4.-), encoded by Tcur_4215. KEGG R06975.
- H(+) + N(2)-formyl-N(1)-(5-phospho-D-ribosyl)glycinamide(2-) + (6S)-5,6,7,8-tetrahydrofolate <=> 10-formyltetrahydrofolate(2-) + N(1)-(5-phospho-D-ribosyl)glycinamide(1-) in the intracellular. 10-Formyltetrahydrofolate:5'-phosphoribosylglycinamide formyltransferase (EC 2.1.2.2), encoded by Tcur_4216 or Tcur_4215 or MetaCyc_GHHD_4282_MONOMER. KEGG R04325.
- H(+) + N(1)-(5-phospho-D-ribosyl)glycinamide(1-) + ADP + phosphate <=> glycine + ATP + 5-phosphonato-D-ribosylaminium(1-) in the intracellular. 5-Phospho-D-ribosylamine:glycine ligase (ADP-forming) (EC 6.3.4.13), encoded by Tcur_0197 or MetaCyc_GHHD_203_MONOMER. KEGG R04144.
- hypoxanthine + D-ribose 5-phosphate <=> IMP(2-) + H2O in the intracellular. 5'-Inosinate phosphoribohydrolase (EC 3.2.2.12), encoded by Tcur_4506. KEGG R01128.
- 9H-xanthine + 5-phosphoribosyl diphosphate <=> diphosphate(3-) + 5'-xanthylate(2-) in the intracellular. XMP:pyrophosphate phosphoribosyltransferase (EC 2.4.2.22, 2.4.2.8), encoded by Tcur_4506. KEGG R02142.
- guanine + 5-phosphoribosyl diphosphate <=> diphosphate(3-) + GMP(3-) in the intracellular. GMP:diphosphate 5-phospho-alpha-D-ribosyltransferase (EC 2.4.2.22, 2.4.2.7, 2.4.2.8), encoded by Tcur_4506 or Tcur_2115 or MetaCyc_GHHD_4576_MONOMER. KEGG R01229.
- H2O + GTP <=> H(+) + diphosphate(3-) + GMP(3-) in the intracellular. GTP diphosphohydrolase (diphosphate-forming) (EC 3.5.4.25, 3.6.1.19, 3.6.1.55, 3.6.1.8, 3.6.1.9), encoded by Tcur_1025 or Tcur_3864. KEGG R00426.
- 2 H(+) + GMP(3-) + GTP <=> P(1),P(4)-bis(5'-guanosyl) tetraphosphate(4-) + H2O in the intracellular. P1,P4-bis(5'-guanosyl)-tetraphosphate guanylylhydrolase (EC 3.6.1.17), encoded by MetaCyc_GHHD_1756_MONOMER. KEGG R01232.
- H(+) + ATP + sulfate <=> diphosphate(3-) + adenosine 5'-phosphosulfate in the intracellular. ATP:sulfate adenylyltransferase (EC 2.7.7.4), encoded by Tcur_1003 or Tcur_1004 or Tcur_1021 or MetaCyc_GHHD_1022_MONOMER or MetaCyc_GHHD_1023_MONOMER. KEGG R00529.
- H(+) + 3'-phosphoadenosine-5'-phosphosulfate + ADP <=> adenosine 5'-phosphosulfate + ATP in the intracellular. ATP:adenylylsulfate 3'-phosphotransferase (EC 2.7.1.25), encoded by Tcur_1004 or Tcur_1002 or MetaCyc_GHHD_1040_MONOMER. KEGG R00509.
- H(+) + diphosphate(3-) + 5'-xanthylate(2-) <=> XTP(3-) + H2O in the intracellular. XTP pyrophosphohydrolase (EC 3.6.1.-, 3.6.1.19), encoded by Tcur_1025 or Tcur_3864. KEGG R02720.
- dITP + H2O <=> H(+) + diphosphate(3-) + dIMP in the intracellular. 2'-Deoxyinosine-5'-triphosphate pyrophosphohydrolase (EC 3.6.1.-, 3.6.1.19), encoded by Tcur_1025 or Tcur_3864. KEGG R03531.
- diphosphate(3-) + 3',5'-cyclic GMP(1-) <=> GTP in the intracellular. GTP diphosphate-lyase (cyclizing; 3',5'-cyclic-GMP-forming) (EC 4.6.1.1, 4.6.1.2), encoded by Tcur_0179 or Tcur_0232 or Tcur_2183 or Tcur_4126. KEGG R00434.
- 5-phosphoribosyl diphosphate + 5-amino-4-imidazolecarboxyamide <=> diphosphate(3-) + 5-amino-1-(5-phospho-D-ribosyl)imidazole-4-carboxamide(2-) in the intracellular. 1-(5'-Phosphoribosyl)-5-amino-4-imidazolecarboxamide:pyrophosphate phosphoribosyltransferase (EC 2.4.2.7), encoded by Tcur_2115. KEGG R04378.
- (2S)-2-[5-amino-1-(5-O-phosphonato-beta-D-ribosyl)imidazole-4-carboxamido]succinate <=> 5-amino-1-(5-phospho-D-ribosyl)imidazole-4-carboxamide(2-) + fumarate(2-) in the intracellular. 1-(5'-Phosphoribosyl)-5-amino-4-(N-succinocarboxamide)-imidazole AMP-lyase (EC 4.3.2.2), encoded by Tcur_0196 or MetaCyc_GHHD_202_MONOMER. KEGG R04559.
- H(+) + guanosine 3',5'-bis(diphosphate) + H2O <=> diphosphate(3-) + GDP(2-) in the intracellular. guanosine-3',5'-bis(diphosphate) 3'-diphosphohydrolase (EC 3.1.7.2), encoded by MetaCyc_GHHD_2160_MONOMER. KEGG R00336.
- H(+) + GTP + ADP <=> ATP + GDP(2-) in the intracellular. ATP:GDP phosphotransferase (EC 2.7.4.6, 2.7.4.8), encoded by Tcur_1538 or Tcur_2862. KEGG R00330.
- H(+) + H2O + GTP <=> H(+) + GDP(2-) + phosphate in the intracellular. GTP phosphohydrolase (EC 3.6.1.15, 3.6.1.3, 3.6.1.5, 3.6.5.-, 3.6.5.1, 3.6.5.2, 3.6.5.3, 3.6.5.4, 3.6.5.5, 3.6.5.6, 3.6.5.n1), encoded by MetaCyc_GHHD_3776_MONOMER. KEGG R00335.
- H(+) + AMP + 5-phosphoribosyl diphosphate <=> ATP + D-ribose 5-phosphate in the intracellular. ATP:D-ribose-5-phosphate diphosphotransferase (EC 2.7.6.1), encoded by Tcur_0998 or MetaCyc_GHHD_1017_MONOMER. KEGG R01049.
- alpha-D-ribose 1-phosphate(2-) <=> D-ribose 5-phosphate in the intracellular. D-Ribose 1,5-phosphomutase (EC 5.4.2.2, 5.4.2.7), encoded by Tcur_1724. KEGG R01057.
- H2O + ADP-D-ribose <=> 2 H(+) + AMP + D-ribose 5-phosphate in the intracellular. ADP-ribose ribophosphohydrolase (EC 3.6.1.-, 3.6.1.13, 3.6.1.21, 3.6.1.53), encoded by Tcur_2835. KEGG R01054.
- H(+) + (2S)-2-[5-amino-1-(5-O-phosphonato-beta-D-ribosyl)imidazole-4-carboxamido]succinate + ADP + phosphate <=> ATP + L-aspartate(1-) + 5-amino-1-(5-phosphonato-D-ribosyl)imidazole-4-carboxylate in the intracellular. 1-(5-Phosphoribosyl)-5-amino-4-carboxyimidazole:L-aspartate ligase (ADP-forming) (EC 6.3.2.6), encoded by Tcur_0194 or MetaCyc_GHHD_200_MONOMER. KEGG R04591.
- 5-amino-1-(5-phosphonato-D-ribosyl)imidazole-4-carboxylate <=> 5-carboxylatoamino-1-(5-O-phosphonato-D-ribosyl)imidazole(3-) in the intracellular. 5-carboxyamino-1-(5-phospho-D-ribosyl)imidazole carboxymutase (EC 5.4.99.18), encoded by Tcur_4118 or MetaCyc_GHHD_4184_MONOMER. KEGG R07405.
- ATP + ADP <=> ATP + ADP in the intracellular. ATP:ADP phosphatransferase (EC 2.4.2.12, 2.7.4.6, 3.6.4.10), encoded by Tcur_1538 or Tcur_2862. KEGG R00124.
- AMP + ATP <=> 2 ADP in the intracellular. ATP:AMP phosphotransferase (EC 2.7.4.3), encoded by Tcur_4300 or MetaCyc_GHHD_4366_MONOMER. KEGG R00127.
- H(+) + AMP + ADP <=> adenosine + ATP in the intracellular. ATP:adenosine 5'-phosphotransferase (EC 2.7.1.20, 2.7.1.74), encoded by Tcur_3081. KEGG R00185.
- adenosine + phosphate <=> adenine + alpha-D-ribose 1-phosphate(2-) in the intracellular. Adenosine:phosphate alpha-D-ribosyltransferase (EC 2.4.2.1, 2.4.2.28), encoded by Tcur_4182. KEGG R01561.
- adenine + 2-deoxy-alpha-D-ribose 1-phosphate(2-) <=> 2'-deoxyadenosine + phosphate in the intracellular. Deoxyadenosine:orthophosphate ribosyltransferase (EC 2.4.2.1, 2.4.2.4), encoded by Tcur_4182. KEGG R02557.
- H2O + adenosine <=> adenine + beta-D-ribose in the intracellular. Adenosine ribohydrolase (EC 3.2.2.1, 3.2.2.7, 3.2.2.8), encoded by Tcur_4182. KEGG R01245.
- 9H-xanthine + alpha-D-ribose 1-phosphate(2-) <=> xanthosine + phosphate in the intracellular. Xanthosine:orthophosphate ribosyltransferase (EC 2.4.2.-, 2.4.2.1), encoded by Tcur_4182. KEGG R02297.
- guanine + alpha-D-ribose 1-phosphate(2-) <=> guanosine + phosphate in the intracellular. guanosine:phosphate alpha-D-ribosyltransferase (EC 2.4.2.1, 2.4.2.15), encoded by Tcur_4182 or MetaCyc_GHHD_4248_MONOMER. KEGG R02147.
- adenosine + phosphate <=> AMP + H2O in the intracellular. Adenosine 5'-monophosphate phosphohydrolase (EC 3.1.3.1, 3.1.3.2, 3.1.3.31, 3.1.3.5, 3.1.3.6, 3.6.1.11, 3.6.1.5, 3.6.1.9), encoded by Tcur_3081. KEGG R00183.
- H(+) + ATP + IDP <=> ITP(3-) + ADP in the intracellular. ATP:IDP phosphotransferase (EC 2.7.4.6), encoded by Tcur_1538. KEGG R00722.
- H(+) + 5-hydroxy-2-oxo-4-ureido-2,5-dihydro-1H-imidazole-5-carboxylate <=> 5-hydroxyisouric acid + H2O in the intracellular. 5-hydroxyisourate amidohydrolase (EC 3.5.2.17), encoded by Tcur_3128 or MetaCyc_GHHD_3182_MONOMER. KEGG R06601.
- 2 H(+) + guanosine 3',5'-bis(diphosphate) + phosphate <=> H(+) + guanosine 3'-diphosphate 5'-triphosphate + H2O in the intracellular. guanosine 3'-diphosphate 5'-triphosphate 5'-phosphohydrolase (EC 3.6.1.11, 3.6.1.40), encoded by Tcur_1039 or Tcur_2012. KEGG R03409.
- H(+) + AMP + guanosine 3'-diphosphate 5'-triphosphate <=> ATP + GTP in the intracellular. ATP:GTP 3'-diphosphotransferase (EC 2.7.6.5), encoded by Tcur_2116 or MetaCyc_GHHD_1698_MONOMER or MetaCyc_GHHD_2160_MONOMER. KEGG R00429.
- dIDP + ATP <=> dITP + ADP in the intracellular. ATP:dIDP phosphotransferase (EC 2.7.4.6), encoded by Tcur_1538. KEGG R03530.
- H2O + ATP <=> H(+) + ADP + phosphate in the intracellular. ATP phosphohydrolase (EC 3.6.3.6), encoded by MetaCyc_GHHD_1869_MONOMER or MetaCyc_GHHD_4324_MONOMER or MetaCyc_GHHD_147_MONOMER or MetaCyc_GHHD_1879_MONOMER or MetaCyc_GHHD_2226_MONOMER or MetaCyc_GHHD_2426_MONOMER or MetaCyc_GHHD_2990_MONOMER or MetaCyc_GHHD_3034_MONOMER or MetaCyc_GHHD_3634_MONOMER or MetaCyc_GHHD_4114_MONOMER or MetaCyc_GHHD_4575_MONOMER. KEGG R00086.

Genes: Tcur_2862, Tcur_1538, Tcur_0540, Tcur_4777, MetaCyc_GHHD_2916_MONOMER, Tcur_0998, MetaCyc_GHHD_1017_MONOMER, Tcur_1724, Tcur_1586, Tcur_0300, MetaCyc_GHHD_307_MONOMER, Tcur_0197, MetaCyc_GHHD_203_MONOMER, Tcur_4216, Tcur_4215, MetaCyc_GHHD_4282_MONOMER, Tcur_0299, MetaCyc_GHHD_306_MONOMER, MetaCyc_GHHD_4281_MONOMER, Tcur_0196, MetaCyc_GHHD_202_MONOMER, Tcur_0194, MetaCyc_GHHD_200_MONOMER, Tcur_3324, Tcur_0179, Tcur_0232, Tcur_2183, Tcur_4126, MetaCyc_GHHD_238_MONOMER, MetaCyc_GHHD_154_MONOMER, MetaCyc_GHHD_4192_MONOMER, Tcur_3006, Tcur_4290, Tcur_4337, Tcur_4338, Tcur_0002, Tcur_1525, Tcur_2852, Tcur_2903, Tcur_3068, Tcur_3265, Tcur_4543, Tcur_4926, MetaCyc_GHHD_1564_MONOMER, MetaCyc_GHHD_1617_MONOMER, Tcur_4300, MetaCyc_GHHD_4366_MONOMER, Tcur_0203, MetaCyc_GHHD_209_MONOMER, Tcur_3081, Tcur_2115, MetaCyc_GHHD_2159_MONOMER, Tcur_4185, Tcur_4359, MetaCyc_GHHD_4251_MONOMER, MetaCyc_GHHD_4426_MONOMER, Tcur_4182, Tcur_2628, Tcur_4252, Tcur_4253, MetaCyc_GHHD_4318_MONOMER, MetaCyc_GHHD_2677_MONOMER, MetaCyc_GHHD_4319_MONOMER, Tcur_4247, MetaCyc_GHHD_4313_MONOMER, Tcur_4506, MetaCyc_GHHD_4576_MONOMER, Tcur_0246, Tcur_3007, MetaCyc_GHHD_3061_MONOMER, Tcur_2065, Tcur_2066, Tcur_2068, Tcur_3202, Tcur_3203, Tcur_3204, MetaCyc_GHHD_2109_MONOMER, MetaCyc_GHHD_2110_MONOMER, MetaCyc_GHHD_2112_MONOMER, MetaCyc_GHHD_3258_MONOMER, MetaCyc_GHHD_3259_MONOMER, MetaCyc_GHHD_3260_MONOMER, Tcur_3128, MetaCyc_GHHD_3182_MONOMER, Tcur_1039, Tcur_2012, MetaCyc_GHHD_4248_MONOMER, Tcur_2116, MetaCyc_GHHD_1698_MONOMER, MetaCyc_GHHD_2160_MONOMER, Tcur_1003, Tcur_1004, Tcur_1021, MetaCyc_GHHD_1022_MONOMER, MetaCyc_GHHD_1023_MONOMER, Tcur_1002, MetaCyc_GHHD_1040_MONOMER, Tcur_0312, Tcur_0314, Tcur_0316, MetaCyc_GHHD_323_MONOMER, MetaCyc_GHHD_319_MONOMER, MetaCyc_GHHD_321_MONOMER, Tcur_1025, Tcur_3864, Tcur_3215, MetaCyc_GHHD_3271_MONOMER, Tcur_2835, Tcur_4119, MetaCyc_GHHD_4185_MONOMER, Tcur_4118, MetaCyc_GHHD_4184_MONOMER, MetaCyc_GHHD_1869_MONOMER, MetaCyc_GHHD_4324_MONOMER, MetaCyc_GHHD_147_MONOMER, MetaCyc_GHHD_1879_MONOMER, MetaCyc_GHHD_2226_MONOMER, MetaCyc_GHHD_2426_MONOMER, MetaCyc_GHHD_2990_MONOMER, MetaCyc_GHHD_3034_MONOMER, MetaCyc_GHHD_3634_MONOMER, MetaCyc_GHHD_4114_MONOMER, MetaCyc_GHHD_4575_MONOMER, MetaCyc_GHHD_1756_MONOMER, MetaCyc_GHHD_3776_MONOMER

Subsystem: Purine metabolism